Folate biosynthesis in Lacticaseibacillus rhamnosus
Subsystem of Lactobacillus rhamnosus E800 (Tjmoutinho/Lactobacillus), a genome-scale metabolic model of Lacticaseibacillus rhamnosus. It holds 4 reactions and 2 genes.
The model file names no subsystems; reactions are grouped by the subsystem or pathway that their identifiers have in BiGG, VMH, KEGG or MetaCyc, so a group may be only a fragment of its pathway.

reaction | equation | compartment | EC | gene rule | PMID
rxn01313_c: 5,6,7,8-tetrahydrobiopterin:NAD+ oxidoreductase | NADH + H+ + Dihydrobiopterin ⇌ NAD + Tetrahydrobiopterin | cytosol | 1.5.1.34, 1.6.99.7 | 1457191_._3_._peg_._1041 | -
rxn01314_c: 5,6,7,8-tetrahydrobiopterin:NADP+ oxidoreductase | NADPH + H+ + Dihydrobiopterin ⇌ NADP + Tetrahydrobiopterin | cytosol | 1.5.1.34 | 1457191_._3_._peg_._1041 | -
rxn01603_c: 7,8-dihydropteroate:L-glutamate ligase (ADP-forming) | ATP + L-Glutamate + Dihydropteroate → ADP + Phosphate + H+ + Dihydrofolate | cytosol | 6.3.2.12, 6.3.2.17 | 1457191_._3_._peg_._939 and 1457191_._3_._peg_._939 | -
rxn00689_c: Tetrahydrofolate:L-glutamate gamma-ligase (ADP-forming) | ATP + L-Glutamate + Tetrahydrofolate → ADP + Phosphate + H+ + THF-L-glutamate | cytosol | 6.3.2.17 | 1457191_._3_._peg_._939 and 1457191_._3_._peg_._939 | -

Genes: 1457191_._3_._peg_._1041, 1457191_._3_._peg_._939